Pathway: Pentose phosphate pathway - Francisella philomiragia O#319-029
KEGG pathway fpi00030
Organism: Francisella philomiragia O#319-029 (Prokaryotes > Bacteria > other Gammaproteobacteria > Francisella)
Projected from a reference pathway through KEGG orthologs, so not all of it need apply to this organism.
Class: Metabolism > Carbohydrate metabolism

The pentose phosphate pathway is a process of glucose turnover that produces NADPH as reducing equivalents and pentoses as essential parts of nucleotides. There are two different phases in the pathway. One is irreversible oxidative phase in which glucose-6P is converted to ribulose-5P by oxidative decarboxylation, and NADPH is generated. The other is reversible non-oxidative phase in which phosphorylated sugars are interconverted to generate xylulose-5P, ribulose-5P, and ribose-5P. Phosphoribosyl pyrophosphate (PRPP) formed from ribose-5P is an activated compound used in the biosynthesis of histidine and purine/pyrimidine nucleotides. This pathway map also shows the Entner-Doudoroff pathway where 6-P-gluconate is dehydrated and then cleaved into pyruvate and glyceraldehyde-3P.

Pentose phosphate pathway, non-oxidative phase, fructose-6P => ribose-5P (module M00007, complete in this genome):
Step 1: D-Fructose 6-phosphate + D-Glyceraldehyde 3-phosphate <=> D-Erythrose 4-phosphate + D-Xylulose 5-phosphate (R01067, EC 2.2.1.1). Catalysed by transketolase: tkt (BF30_1610).
Step 2: D-Erythrose 4-phosphate + D-Fructose 6-phosphate <=> Sedoheptulose 7-phosphate + D-Glyceraldehyde 3-phosphate. Sedoheptulose 7-phosphate + D-Glyceraldehyde 3-phosphate <=> D-Erythrose 4-phosphate + D-Fructose 6-phosphate (R08575, EC 2.2.1.2). Catalysed by transaldolase: tal (BF30_1956).
Step 3: Sedoheptulose 7-phosphate + D-Glyceraldehyde 3-phosphate <=> D-Ribose 5-phosphate + D-Xylulose 5-phosphate (R01641, EC 2.2.1.1). Catalysed by transketolase: tkt.
Step 4: D-Xylulose 5-phosphate <=> D-Ribulose 5-phosphate. D-Ribulose 5-phosphate <=> D-Xylulose 5-phosphate (R01529, EC 5.1.3.1). Catalysed by ribulose-phosphate 3-epimerase: rpe (BF30_1731).
Step 5: D-Ribulose 5-phosphate <=> D-Ribose 5-phosphate. D-Ribose 5-phosphate <=> D-Ribulose 5-phosphate (R01056, EC 5.3.1.6). Catalysed by ribose 5-phosphate isomerase A: rpiA (BF30_276).

Pentose phosphate pathway (Pentose phosphate cycle) (module M00004, partly present):
Step 1: beta-D-Glucose 6-phosphate => D-Glucono-1,5-lactone 6-phosphate. Reaction R02736 or R10907. No gene is listed for this step.
Step 2: D-Glucono-1,5-lactone 6-phosphate => 6-Phospho-D-gluconate. Reaction R02035. No gene is listed for this step.
Step 3: 6-Phospho-D-gluconate => D-Ribulose 5-phosphate. Reaction R01528 or R10221. No gene is listed for this step.
Step 4: D-Ribulose 5-phosphate <=> D-Xylulose 5-phosphate. Reaction R01529 (rpe), as in step 4 of module M00007.
Step 5: From the product of step 3: D-Ribulose 5-phosphate <=> D-Ribose 5-phosphate. Reaction R01056 (rpiA), as in step 5 of module M00007.
Step 6: D-Ribose 5-phosphate + D-Xylulose 5-phosphate <=> Sedoheptulose 7-phosphate + D-Glyceraldehyde 3-phosphate. Reaction R01641 (tkt), as in step 3 of module M00007.
Step 7: Sedoheptulose 7-phosphate + D-Glyceraldehyde 3-phosphate <=> D-Erythrose 4-phosphate + D-Fructose 6-phosphate. Reaction R08575 (tal), as in step 2 of module M00007.
Step 8: D-Erythrose 4-phosphate + D-Xylulose 5-phosphate <=> D-Fructose 6-phosphate + D-Glyceraldehyde 3-phosphate. Reaction R01067 (tkt), as in step 1 of module M00007.
Step 9: D-Fructose 6-phosphate <=> alpha-D-Glucose 6-phosphate. alpha-D-Glucose 6-phosphate <=> D-Fructose 6-phosphate (R13199, EC 5.3.1.9). Catalysed by glucose-6-phosphate isomerase: pgi (BF30_331).
Step 10: alpha-D-Glucose 6-phosphate <=> beta-D-Glucose 6-phosphate (R02739, EC 5.3.1.9). Catalysed by glucose-6-phosphate isomerase: pgi.

Further reactions:
  D-Fructose 1,6-bisphosphate <=> D-Glyceraldehyde 3-phosphate. D-Fructose 1,6-bisphosphate <=> Glycerone phosphate + D-Glyceraldehyde 3-phosphate (R01068, EC 4.1.2.13). Catalysed by fructose-bisphosphate aldolase, class II: fba (BF30_1614).
  D-Ribose 5-phosphate <=> 5-Phospho-alpha-D-ribose 1-diphosphate. ATP + D-Ribose 5-phosphate <=> AMP + 5-Phospho-alpha-D-ribose 1-diphosphate (R01049, EC 2.7.6.1). Catalysed by ribose-phosphate pyrophosphokinase: prs (BF30_1852).
  D-Fructose 1,6-bisphosphate => D-Fructose 6-phosphate. D-Fructose 1,6-bisphosphate + H2O <=> D-Fructose 6-phosphate + Orthophosphate (R00762, EC 3.1.3.11). Catalysed by fructose-1,6-bisphosphatase II: glpX (BF30_724).
  alpha-D-Glucose 6-phosphate <=> beta-D-Fructose 6-phosphate (R02740, EC 5.3.1.9). Catalysed by glucose-6-phosphate isomerase: pgi.
  D-Ribose <=> D-Ribose 5-phosphate. ATP + D-Ribose <=> ADP + D-Ribose 5-phosphate (R01051, EC 2.7.1.15). Catalysed by ribokinase: rbsK (BF30_1044).
  alpha-D-Ribose 1-phosphate <=> D-Ribose 5-phosphate (R01057, EC 5.4.2.2, 5.4.2.7). Catalysed by phosphoglucomutase: pgm (BF30_504); phosphopentomutase: deoB (BF30_1249).
  2-Deoxy-D-ribose 1-phosphate <=> 2-Deoxy-D-ribose 5-phosphate (R02749, EC 5.4.2.7). Catalysed by phosphopentomutase: deoB.
  2-Deoxy-D-ribose 5-phosphate <=> D-Glyceraldehyde 3-phosphate. 2-Deoxy-D-ribose 5-phosphate <=> D-Glyceraldehyde 3-phosphate + Acetaldehyde (R01066, EC 4.1.2.4). Catalysed by deoxyribose-phosphate aldolase: deoC (BF30_1250).
  Deoxyribose <=> 2-Deoxy-D-ribose 5-phosphate. 2-Deoxy-D-ribose 5-phosphate + ADP <=> Deoxyribose + ATP (R02750, EC 2.7.1.15). Catalysed by ribokinase: rbsK.

Modules complete in this genome:
  PRPP biosynthesis, ribose-5P => PRPP (M00005)
  Pentose phosphate pathway, non-oxidative phase, fructose-6P => ribose-5P (M00007)
